A KEGG organism pathway
Organism: Gilliamella apicola (Prokaryotes > Bacteria > other Gammaproteobacteria > Gilliamella)
The steps and any description are KEGG's general ones. This genome's genes are matched to them by orthology.

[Reaction sequence 1]
Step 1: beta-D-Glucose 6-phosphate => D-Glucono-1,5-lactone 6-phosphate. beta-D-Glucose 6-phosphate + NADP+ <=> D-Glucono-1,5-lactone 6-phosphate + NADPH + H+ (R02736, EC 1.1.1.363, 1.1.1.49). Catalysed by glucose-6-phosphate 1-dehydrogenase: GAPWK_0485. Alternatively: beta-D-Glucose 6-phosphate + NAD+ <=> D-Glucono-1,5-lactone 6-phosphate + NADH + H+ (R10907, EC 1.1.1.363). Catalysed by glucose-6-phosphate 1-dehydrogenase: GAPWK_0485.
Step 2: D-Glucono-1,5-lactone 6-phosphate => 6-Phospho-D-gluconate. D-Glucono-1,5-lactone 6-phosphate + H2O <=> 6-Phospho-D-gluconate (R02035, EC 3.1.1.31). Catalysed by 6-phosphogluconolactonase: GAPWK_0486.
Step 3: 6-Phospho-D-gluconate => D-Ribulose 5-phosphate. 6-Phospho-D-gluconate + NADP+ <=> D-Ribulose 5-phosphate + CO2 + NADPH + H+ (R01528, EC 1.1.1.44). Catalysed by 6-phosphogluconate dehydrogenase: GAPWK_0264. Alternatively: 6-Phospho-D-gluconate + NAD+ <=> D-Ribulose 5-phosphate + CO2 + NADH + H+ (R10221, EC 1.1.1.343). Catalysed by 6-phosphogluconate dehydrogenase: GAPWK_0264.
Step 4: D-Ribulose 5-phosphate <=> D-Xylulose 5-phosphate (R01529, EC 5.1.3.1). Catalysed by ribulose-phosphate 3-epimerase: GAPWK_2121, GAPWK_2236.
Step 5: From the product of step 3: D-Ribulose 5-phosphate <=> D-Ribose 5-phosphate. D-Ribose 5-phosphate <=> D-Ribulose 5-phosphate (R01056, EC 5.3.1.6). Catalysed by ribose 5-phosphate isomerase B: GAPWK_2230.
Step 6: D-Ribose 5-phosphate + D-Xylulose 5-phosphate <=> Sedoheptulose 7-phosphate + D-Glyceraldehyde 3-phosphate. Sedoheptulose 7-phosphate + D-Glyceraldehyde 3-phosphate <=> D-Ribose 5-phosphate + D-Xylulose 5-phosphate (R01641, EC 2.2.1.1). Catalysed by transketolase: GAPWK_1671.
Step 7: Sedoheptulose 7-phosphate + D-Glyceraldehyde 3-phosphate <=> D-Erythrose 4-phosphate + D-Fructose 6-phosphate (R08575, EC 2.2.1.2). Catalysed by transaldolase: GAPWK_1672.
Step 8: D-Erythrose 4-phosphate + D-Xylulose 5-phosphate <=> D-Fructose 6-phosphate + D-Glyceraldehyde 3-phosphate. D-Fructose 6-phosphate + D-Glyceraldehyde 3-phosphate <=> D-Erythrose 4-phosphate + D-Xylulose 5-phosphate (R01067, EC 2.2.1.1). Catalysed by transketolase: GAPWK_1671.
Step 9: D-Fructose 6-phosphate <=> alpha-D-Glucose 6-phosphate. alpha-D-Glucose 6-phosphate <=> D-Fructose 6-phosphate (R13199, EC 5.3.1.9). Catalysed by glucose-6-phosphate isomerase: GAPWK_2480.
Step 10: alpha-D-Glucose 6-phosphate <=> beta-D-Glucose 6-phosphate (R02739, EC 5.3.1.9). Catalysed by glucose-6-phosphate isomerase: GAPWK_2480.

[Reaction sequence 2]
Step 1: alpha-D-Glucose => alpha-D-Glucose 6-phosphate. ATP + alpha-D-Glucose <=> ADP + alpha-D-Glucose 6-phosphate (R01786, EC 2.7.1.2). Catalysed by glucokinase: GAPWK_0931.
Step 2: alpha-D-Glucose 6-phosphate <=> D-Fructose 6-phosphate. Reaction R13199 (GAPWK_2480), as in step 9 of reaction sequence 1.
Step 3: D-Fructose 6-phosphate => D-Fructose 1,6-bisphosphate. ATP + D-Fructose 6-phosphate <=> ADP + D-Fructose 1,6-bisphosphate (R00756, EC 2.7.1.11). Catalysed by 6-phosphofructokinase 1: GAPWK_0274.
Step 4: D-Fructose 1,6-bisphosphate <=> Glycerone phosphate + D-Glyceraldehyde 3-phosphate (R01068, EC 4.1.2.13). Catalysed by fructose-bisphosphate aldolase, class II: GAPWK_1998, GAPWK_2450.
Step 5: Glycerone phosphate <=> D-Glyceraldehyde 3-phosphate. D-Glyceraldehyde 3-phosphate <=> Glycerone phosphate (R01015, EC 5.3.1.1). Catalysed by triosephosphate isomerase (TIM): GAPWK_1816.
Step 6: D-Glyceraldehyde 3-phosphate <=> 3-Phospho-D-glyceroyl phosphate. D-Glyceraldehyde 3-phosphate + Orthophosphate + NAD+ <=> 3-Phospho-D-glyceroyl phosphate + NADH + H+ (R01061, EC 1.2.1.12). Catalysed by glyceraldehyde 3-phosphate dehydrogenase (phosphorylating): GAPWK_0824, GAPWK_1222.
Step 7: 3-Phospho-D-glyceroyl phosphate <=> 3-Phospho-D-glycerate. ATP + 3-Phospho-D-glycerate <=> ADP + 3-Phospho-D-glyceroyl phosphate (R01512, EC 2.7.2.3). Catalysed by phosphoglycerate kinase: GAPWK_2451.
Step 8: 3-Phospho-D-glycerate <=> 2-Phospho-D-glycerate. 2-Phospho-D-glycerate <=> 3-Phospho-D-glycerate (R01518, EC 5.4.2.11). Catalysed by 2,3-bisphosphoglycerate-dependent phosphoglycerate mutase: GAPWK_1794.
Step 9: 2-Phospho-D-glycerate <=> Phosphoenolpyruvate. 2-Phospho-D-glycerate <=> Phosphoenolpyruvate + H2O (R00658, EC 4.2.1.11). Catalysed by enolase 1/2/3: GAPWK_1021.
Step 10: Phosphoenolpyruvate => Pyruvate. ATP + Pyruvate <=> ADP + Phosphoenolpyruvate (R00200, EC 2.7.1.40). Catalysed by pyruvate kinase: GAPWK_1454.

[Reaction sequence 3]
Step 1: 3-Phospho-D-glycerate => 3-Phosphonooxypyruvate. 3-Phospho-D-glycerate + NAD+ <=> 3-Phosphonooxypyruvate + NADH + H+ (R01513, EC 1.1.1.95). Catalysed by D-3-phosphoglycerate dehydrogenase / 2-oxoglutarate reductase: GAPWK_0318, GAPWK_2659.
Step 2: 3-Phosphonooxypyruvate => O-Phospho-L-serine. O-Phospho-L-serine + 2-Oxoglutarate <=> 3-Phosphonooxypyruvate + L-Glutamate (R04173, EC 2.6.1.52). Catalysed by phosphoserine aminotransferase: GAPWK_1372.
Step 3: O-Phospho-L-serine => L-Serine. O-Phospho-L-serine + H2O <=> L-Serine + Orthophosphate (R00582, EC 3.1.3.3). Catalysed by phosphoserine phosphatase: GAPWK_2508.

[Reaction sequence 4]
Step 1: Oxaloacetate + Acetyl-CoA <=> Citrate. Citrate + CoA <=> Acetyl-CoA + H2O + Oxaloacetate (R00351, EC 2.3.3.5). Catalysed by 2-methylcitrate synthase: GAPWK_2408.
Step 2: Citrate => Isocitrate. Citrate <=> cis-Aconitate + H2O (R01325, EC 4.2.1.3). Catalysed by aconitate hydratase A / 2-methylisocitrate dehydratase: GAPWK_2410. Then: Isocitrate <=> cis-Aconitate + H2O (R01900, EC 4.2.1.3). Catalysed by aconitate hydratase A / 2-methylisocitrate dehydratase: GAPWK_2410. Alternatively: Citrate <=> Isocitrate (R01324, EC 4.2.1.3). Catalysed by aconitate hydratase A / 2-methylisocitrate dehydratase: GAPWK_2410.
Step 3: Isocitrate => 2-Oxoglutarate. Isocitrate + NADP+ <=> Oxalosuccinate + NADPH + H+ (R01899, EC 1.1.1.42). Catalysed by isocitrate dehydrogenase: GAPWK_2409. Then: Oxalosuccinate <=> 2-Oxoglutarate + CO2 (R00268, EC 1.1.1.42). Catalysed by isocitrate dehydrogenase: GAPWK_2409. Alternatively: Isocitrate + NADP+ <=> 2-Oxoglutarate + CO2 + NADPH + H+ (R00267, EC 1.1.1.42). Catalysed by isocitrate dehydrogenase: GAPWK_2409.

[Reaction sequence 5]
Step 1: Pyruvate + Thiamin diphosphate => 2-(alpha-Hydroxyethyl)thiamine diphosphate. Pyruvate + Thiamin diphosphate <=> 2-(alpha-Hydroxyethyl)thiamine diphosphate + CO2 (R00014, EC 1.2.4.1). Catalysed by pyruvate dehydrogenase E1 component: GAPWK_0946.
Step 2: 2-(alpha-Hydroxyethyl)thiamine diphosphate + Enzyme N6-(lipoyl)lysine <=> [Dihydrolipoyllysine-residue acetyltransferase] S-acetyldihydrolipoyllysine + Thiamin diphosphate (R03270, EC 1.2.4.1). Catalysed by pyruvate dehydrogenase E1 component: GAPWK_0946.
Step 3: [Dihydrolipoyllysine-residue acetyltransferase] S-acetyldihydrolipoyllysine => Acetyl-CoA + Enzyme N6-(dihydrolipoyl)lysine. Acetyl-CoA + Enzyme N6-(dihydrolipoyl)lysine <=> CoA + [Dihydrolipoyllysine-residue acetyltransferase] S-acetyldihydrolipoyllysine (R02569, EC 2.3.1.12). Catalysed by pyruvate dehydrogenase E2 component (dihydrolipoyllysine-residue acetyltransferase): GAPWK_0947.
- Alternative to steps 1-3: Pyruvate => Acetyl-CoA. Pyruvate + CoA + NAD+ <=> Acetyl-CoA + CO2 + NADH + H+ (R00209, EC 1.2.1.104). Catalysed by pyruvate dehydrogenase E1 component: GAPWK_0946; dihydrolipoyl dehydrogenase: GAPWK_0948; pyruvate dehydrogenase E2 component (dihydrolipoyllysine-residue acetyltransferase): GAPWK_0947. Alternatively: 2 Reduced ferredoxin + Acetyl-CoA + CO2 + 2 H+ <=> 2 Oxidized ferredoxin + Pyruvate + CoA (R01196, EC 1.2.7.1). Catalysed by pyruvate-ferredoxin/flavodoxin oxidoreductase: GAPWK_1810. Alternatively: Pyruvate + CoA + Oxidized flavodoxin <=> Acetyl-CoA + CO2 + Reduced flavodoxin (R10866, EC 1.2.8.1). Catalysed by pyruvate-ferredoxin/flavodoxin oxidoreductase: GAPWK_1810.
Step 4: Enzyme N6-(dihydrolipoyl)lysine => Enzyme N6-(lipoyl)lysine. Enzyme N6-(dihydrolipoyl)lysine + NAD+ <=> Enzyme N6-(lipoyl)lysine + NADH + H+ (R07618, EC 1.8.1.4). Catalysed by dihydrolipoyl dehydrogenase: GAPWK_0948.

[Reaction sequence 6]
Step 1: L-Serine => O-Acetyl-L-serine. L-Serine + Acetyl-CoA <=> O-Acetyl-L-serine + CoA (R00586, EC 2.3.1.30). Catalysed by serine O-acetyltransferase: GAPWK_2783.
Step 2: O-Acetyl-L-serine + Hydrogen sulfide => L-Cysteine. O-Acetyl-L-serine + Hydrogen sulfide <=> L-Cysteine + Acetate (R00897, EC 2.5.1.47). Catalysed by cysteine synthase: GAPWK_1620.

[Reaction sequence 7]
Step 1: Acetyl-CoA <=> Acetyl phosphate. Acetyl-CoA + Orthophosphate <=> CoA + Acetyl phosphate (R00230, EC 2.3.1.8). Catalysed by phosphate acetyltransferase: GAPWK_1614.
Step 2: Acetyl phosphate <=> Acetate. ATP + Acetate <=> ADP + Acetyl phosphate (R00315, EC 2.7.2.1). Catalysed by acetate kinase: GAPWK_1615.

[Reaction sequence 8 (genes listed for only part of it)]
Step 1: D-Gluconic acid => 2-Dehydro-3-deoxy-D-gluconate. Reaction R01538. No gene is listed for this step.
Step 2: 2-Dehydro-3-deoxy-D-gluconate => 2-Dehydro-3-deoxy-6-phospho-D-gluconate. ATP + 2-Dehydro-3-deoxy-D-gluconate <=> ADP + 2-Dehydro-3-deoxy-6-phospho-D-gluconate (R01541, EC 2.7.1.45). Catalysed by 2-dehydro-3-deoxygluconokinase: GAPWK_1289.
Step 3: 2-Dehydro-3-deoxy-6-phospho-D-gluconate <=> D-Glyceraldehyde 3-phosphate + Pyruvate (R05605, EC 4.1.2.14). Catalysed by 2-dehydro-3-deoxyphosphogluconate aldolase / (4S)-4-hydroxy-2-oxoglutarate aldolase: GAPWK_2057.
Step 4: D-Glyceraldehyde 3-phosphate <=> 3-Phospho-D-glyceroyl phosphate. Reaction R01061 (GAPWK_0824, GAPWK_1222), as in step 6 of reaction sequence 2.
Step 5: 3-Phospho-D-glyceroyl phosphate <=> 3-Phospho-D-glycerate. Reaction R01512 (GAPWK_2451), as in step 7 of reaction sequence 2.

[Further reactions]
- Acetyl-CoA => Malonyl-CoA. ATP + Acetyl-CoA + HCO3- <=> ADP + Orthophosphate + Malonyl-CoA (R00742, EC 6.4.1.2). Catalysed by acetyl-CoA carboxylase, biotin carboxylase subunit: GAPWK_2056; acetyl-CoA carboxylase carboxyl transferase subunit alpha: GAPWK_2431; acetyl-CoA carboxylase carboxyl transferase subunit beta: GAPWK_2347; acetyl-CoA carboxylase biotin carboxyl carrier protein: GAPWK_2055; acetyl-CoA/propionyl-CoA/long-chain acyl-CoA carboxylase, biotin carboxylase, biotin carboxyl carrier protein: GAPWK_0731.
- Propanoyl-CoA => (S)-Methylmalonyl-CoA. ATP + Propanoyl-CoA + HCO3- <=> ADP + Orthophosphate + (S)-Methylmalonyl-CoA (R01859, EC 6.4.1.3). Catalysed by acetyl-CoA/propionyl-CoA/long-chain acyl-CoA carboxylase, biotin carboxylase, biotin carboxyl carrier protein: GAPWK_0731.
- Succinate <=> Fumarate. Quinone + Succinate <=> Hydroquinone + Fumarate (R02164, EC 1.3.5.1). Catalysed by succinate dehydrogenase subunit D: (Fumarate.
- Phosphoenolpyruvate => Oxaloacetate. Orthophosphate + Oxaloacetate <=> H2O + Phosphoenolpyruvate + CO2 (R00345, EC 4.1.1.31). Catalysed by phosphoenolpyruvate carboxylase: GAPWK_2387.
- Succinate <=> Succinyl-CoA. ATP + Succinate + CoA <=> ADP + Orthophosphate + Succinyl-CoA (R00405, EC 6.2.1.5). Catalysed by succinyl-CoA synthetase alpha subunit: GAPWK_2090; succinyl-CoA synthetase beta subunit: GAPWK_2091.
- D-Erythrose 4-phosphate + Glycerone phosphate => Sedoheptulose 1,7-bisphosphate. Sedoheptulose 1,7-bisphosphate <=> Glycerone phosphate + D-Erythrose 4-phosphate (R01829, EC 4.1.2.13). Catalysed by fructose-bisphosphate aldolase, class II: GAPWK_1998, GAPWK_2450.
- Glycine => L-Serine. 5,10-Methylenetetrahydrofolate + Glycine + H2O <=> Tetrahydrofolate + L-Serine (R00945, EC 2.1.2.1). Catalysed by glycine hydroxymethyltransferase: GAPWK_2111.
- Glycine => Ammonia. Glycine + Tetrahydrofolate + NAD+ <=> 5,10-Methylenetetrahydrofolate + Ammonia + CO2 + NADH + H+ (R01221, EC 1.4.1.27). Catalysed by dihydrolipoyl dehydrogenase: GAPWK_0948.
- (S)-Malate <=> Pyruvate. (S)-Malate + NAD+ <=> Pyruvate + CO2 + NADH + H+ (R00214, EC 1.1.1.38). Catalysed by malate dehydrogenase (oxaloacetate-decarboxylating): GAPWK_0507.
- Formate + Tetrahydrofolate => 10-Formyltetrahydrofolate. Tetrahydrofolate + Formate + ATP <=> ADP + Orthophosphate + 10-Formyltetrahydrofolate (R00943, EC 6.3.4.3). Catalysed by formate--tetrahydrofolate ligase: GAPWK_0600.
- 10-Formyltetrahydrofolate => 5,10-Methenyltetrahydrofolate. 5,10-Methenyltetrahydrofolate + H2O <=> 10-Formyltetrahydrofolate + H+ (R01655, EC 3.5.4.9). Catalysed by methylenetetrahydrofolate dehydrogenase (NADP+) / methenyltetrahydrofolate cyclohydrolase: GAPWK_0781.
- 5,10-Methenyltetrahydrofolate => 5,10-Methylenetetrahydrofolate. 5,10-Methylenetetrahydrofolate + NADP+ <=> 5,10-Methenyltetrahydrofolate + NADPH (R01220, EC 1.5.1.5). Catalysed by methylenetetrahydrofolate dehydrogenase (NADP+) / methenyltetrahydrofolate cyclohydrolase: GAPWK_0781.
- 5,10-Methylenetetrahydrofolate => 5-Methyltetrahydrofolate. 5-Methyltetrahydrofolate + NAD+ <=> 5,10-Methylenetetrahydrofolate + NADH + H+ (R07168, EC 1.5.1.54). Catalysed by methylenetetrahydrofolate reductase (NADH): GAPWK_2773.
- D-arabino-Hex-3-ulose 6-phosphate <=> D-Fructose 6-phosphate (R05339, EC 5.3.1.27). Catalysed by 6-phospho-3-hexuloisomerase: GAPWK_2238.
- Dihydrolipoylprotein => Lipoylprotein. Dihydrolipoylprotein + NAD+ <=> Lipoylprotein + NADH + H+ (R03815, EC 1.8.1.4). Catalysed by dihydrolipoyl dehydrogenase: GAPWK_0948.
- D-Ribose 5-phosphate <=> 5-Phospho-alpha-D-ribose 1-diphosphate. ATP + D-Ribose 5-phosphate <=> AMP + 5-Phospho-alpha-D-ribose 1-diphosphate (R01049, EC 2.7.6.1). Catalysed by ribose-phosphate pyrophosphokinase: GAPWK_2212.
- (Z)-But-2-ene-1,2,3-tricarboxylate <=> (2S,3R)-3-Hydroxybutane-1,2,3-tricarboxylate. (2S,3R)-3-Hydroxybutane-1,2,3-tricarboxylate <=> (Z)-But-2-ene-1,2,3-tricarboxylate + H2O (R04425, EC 4.2.1.99). Catalysed by aconitate hydratase A / 2-methylisocitrate dehydratase: GAPWK_2410.
- 2-Oxoglutarate => Succinyl-CoA. 2-Oxoglutarate + CoA + NAD+ <=> Succinyl-CoA + CO2 + NADH + H+ (R08549, EC 1.2.1.105). Catalysed by dihydrolipoyl dehydrogenase: GAPWK_0948.
- alpha-D-Glucose 6-phosphate <=> beta-D-Fructose 6-phosphate (R02740, EC 5.3.1.9). Catalysed by glucose-6-phosphate isomerase: GAPWK_2480.
- L-Serine => Ammonia + Pyruvate. L-Serine <=> Pyruvate + Ammonia (R00220, EC 4.3.1.17, 4.3.1.19). Catalysed by L-serine dehydratase: GAPWK_0340; threonine dehydratase: GAPWK_1930.
- Ammonia => Carbamoyl phosphate. ATP + Ammonia + HCO3- <=> ADP + Carbamoyl phosphate + H2O (R00150, EC 2.7.2.2). Catalysed by carbamate kinase: GAPWK_1754.
- Formate => CO2. Formate + NAD+ <=> H+ + CO2 + NADH (R00519, EC 1.17.1.9). Catalysed by formate dehydrogenase major subunit: GAPWK_2522; formate dehydrogenase subunit gamma: GAPWK_2524.
- D-Gluconic acid => 6-Phospho-D-gluconate. ATP + D-Gluconic acid <=> ADP + 6-Phospho-D-gluconate (R01737, EC 2.7.1.12). Catalysed by gluconokinase: GAPWK_0179.

This pathway is Carbon metabolism - Gilliamella apicola.
KEGG pathway gap01200
Class: Pathway map

[Modules complete in this genome]
- Serine biosynthesis, glycerate-3P => serine (M00020)
- Cysteine biosynthesis, serine => cysteine (M00021)
- Citrate cycle, first carbon oxidation, oxaloacetate => 2-oxoglutarate (M00010)
- Glycolysis, core module involving three-carbon compounds (M00002)
- Pentose phosphate pathway (Pentose phosphate cycle) (M00004)
- PRPP biosynthesis, ribose-5P => PRPP (M00005)
- Pentose phosphate pathway, oxidative phase, glucose-6P => ribulose-5P (M00006)
- Glycolysis (Embden-Meyerhof pathway), glucose => pyruvate (M00001)
- Pentose phosphate pathway, non-oxidative phase, fructose-6P => ribose-5P (M00007)
- Phosphate acetyltransferase-acetate kinase pathway, acetyl-CoA => acetate (M00579)
- Pyruvate oxidation, pyruvate => acetyl-CoA (M00307)
